The Consensus Genome-Scale Metabolic Model of Yeast (hongzhonglu/digital_cell_course): Transport [c, n]
Organism: Saccharomyces cerevisiae S288C
49 reactions.

reaction | equation | compartment | EC | gene rule | PMID
1D-myo-inositol 1,3,4,5,6-pentakisphosphate diffusion | myo-inositol 1,3,4,5,6-pentakisphosphate [cytoplasm] <-> myo-inositol 1,3,4,5,6-pentakisphosphate [nucleus] | several | - | - | -
2-oxoglutarate transport | 2-oxoglutarate [cytoplasm] <-> 2-oxoglutarate [nucleus] | several | - | - | -
acetate transport | acetate [cytoplasm] <-> acetate [nucleus] | several | - | - | -
acetyl-CoA transport | acetyl-CoA [cytoplasm] <-> acetyl-CoA [nucleus] | several | - | - | -
ADP transport | ADP [cytoplasm] <-> ADP [nucleus] | several | - | - | -
AMP transport | AMP [nucleus] <-> AMP [cytoplasm] | several | - | - | -
ATP diffusion | ATP [cytoplasm] <-> ATP [nucleus] | several | - | - | -
bicarbonate transport | bicarbonate [cytoplasm] <-> bicarbonate [nucleus] | several | - | - | -
CDP transport | CDP [cytoplasm] <-> CDP [nucleus] | several | - | - | -
CO2 transport | CO2 [nucleus] <-> CO2 [cytoplasm] | several | - | - | -
coenzyme A transport | CoA [cytoplasm] <-> CoA [nucleus] | several | - | - | -
dADP transport | dADP [cytoplasm] <-> dADP [nucleus] | several | - | - | -
dCDP transport | dCDP [cytoplasm] <-> dCDP [nucleus] | several | - | - | -
deamino-NAD+ diffusion | deamido-NAD(+) [cytoplasm] <-> deamido-NAD(+) [nucleus] | several | - | - | -
dGDP transport | dGDP [cytoplasm] <-> dGDP [nucleus] | several | - | - | -
dUDP diffusion | dUDP [cytoplasm] <-> dUDP [nucleus] | several | - | - | -
dUMP transport | dUMP [cytoplasm] <-> dUMP [nucleus] | several | - | - | -
GDP transport | GDP [cytoplasm] <-> GDP [nucleus] | several | - | - | -
H+ diffusion | H+ [cytoplasm] <-> H+ [nucleus] | several | - | - | -
hydrogen peroxide transport | hydrogen peroxide [cytoplasm] <-> hydrogen peroxide [nucleus] | several | - | - | -
inositol hexakisphosphate transport | myo-inositol hexakisphosphate [cytoplasm] <-> myo-inositol hexakisphosphate [nucleus] | several | - | - | -
L-glutamate transport | L-glutamate [cytoplasm] <-> L-glutamate [nucleus] | several | - | - | -
L-glutamine transport | L-glutamine [cytoplasm] <-> L-glutamine [nucleus] | several | - | - | -
nicotinamide diffusion | nicotinamide [cytoplasm] <-> nicotinamide [nucleus] | several | - | - | -
NMN transport | NMN [cytoplasm] <-> NMN [nucleus] | several | - | - | -
UMP transport | UMP [cytoplasm] <-> UMP [nucleus] | several | - | - | -
water diffusion | H2O [cytoplasm] <-> H2O [nucleus] | several | - | - | -
1-phosphatidyl-1D-myo-inositol 4,5-bisphosphate (1-16:0, 2-16:1) transport, nucleus-cytoplasm | 1-phosphatidyl-1D-myo-inositol 4,5-bisphosphate (1-16:0, 2-16:1) [nucleus] <-> 1-phosphatidyl-1D-myo-inositol 4,5-bisphosphate (1-16:0, 2-16:1) [cytoplasm] | several | - | - | -
1-phosphatidyl-1D-myo-inositol 4,5-bisphosphate (1-16:1, 2-16:1) transport, nucleus-cytoplasm | 1-phosphatidyl-1D-myo-inositol 4,5-bisphosphate (1-16:1, 2-16:1) [nucleus] <-> 1-phosphatidyl-1D-myo-inositol 4,5-bisphosphate (1-16:1, 2-16:1) [cytoplasm] | several | - | - | -
1-phosphatidyl-1D-myo-inositol 4,5-bisphosphate (1-18:0, 2-16:1) transport, nucleus-cytoplasm | 1-phosphatidyl-1D-myo-inositol 4,5-bisphosphate (1-18:0, 2-16:1) [nucleus] <-> 1-phosphatidyl-1D-myo-inositol 4,5-bisphosphate (1-18:0, 2-16:1) [cytoplasm] | several | - | - | -
1-phosphatidyl-1D-myo-inositol 4,5-bisphosphate (1-18:1, 2-16:1) transport, nucleus-cytoplasm | 1-phosphatidyl-1D-myo-inositol 4,5-bisphosphate (1-18:1, 2-16:1) [nucleus] <-> 1-phosphatidyl-1D-myo-inositol 4,5-bisphosphate (1-18:1, 2-16:1) [cytoplasm] | several | - | - | -
1-phosphatidyl-1D-myo-inositol 4,5-bisphosphate (1-16:0, 2-18:1) transport, nucleus-cytoplasm | 1-phosphatidyl-1D-myo-inositol 4,5-bisphosphate (1-16:0, 2-18:1) [nucleus] <-> 1-phosphatidyl-1D-myo-inositol 4,5-bisphosphate (1-16:0, 2-18:1) [cytoplasm] | several | - | - | -
1-phosphatidyl-1D-myo-inositol 4,5-bisphosphate (1-16:1, 2-18:1) transport, nucleus-cytoplasm | 1-phosphatidyl-1D-myo-inositol 4,5-bisphosphate (1-16:1, 2-18:1) [nucleus] <-> 1-phosphatidyl-1D-myo-inositol 4,5-bisphosphate (1-16:1, 2-18:1) [cytoplasm] | several | - | - | -
1-phosphatidyl-1D-myo-inositol 4,5-bisphosphate (1-18:0, 2-18:1) transport, nucleus-cytoplasm | 1-phosphatidyl-1D-myo-inositol 4,5-bisphosphate (1-18:0, 2-18:1) [nucleus] <-> 1-phosphatidyl-1D-myo-inositol 4,5-bisphosphate (1-18:0, 2-18:1) [cytoplasm] | several | - | - | -
1-phosphatidyl-1D-myo-inositol 4,5-bisphosphate (1-18:1, 2-18:1) transport, nucleus-cytoplasm | 1-phosphatidyl-1D-myo-inositol 4,5-bisphosphate (1-18:1, 2-18:1) [nucleus] <-> 1-phosphatidyl-1D-myo-inositol 4,5-bisphosphate (1-18:1, 2-18:1) [cytoplasm] | several | - | - | -
diglyceride (1-16:0, 2-16:1) transport, nucleus-cytoplasm | diglyceride (1-16:0, 2-16:1) [nucleus] <-> diglyceride (1-16:0, 2-16:1) [cytoplasm] | several | - | - | -
diglyceride (1-16:1, 2-16:1) transport, nucleus-cytoplasm | diglyceride (1-16:1, 2-16:1) [nucleus] <-> diglyceride (1-16:1, 2-16:1) [cytoplasm] | several | - | - | -
diglyceride (1-18:0, 2-16:1) transport, nucleus-cytoplasm | diglyceride (1-18:0, 2-16:1) [nucleus] <-> diglyceride (1-18:0, 2-16:1) [cytoplasm] | several | - | - | -
diglyceride (1-18:1, 2-16:1) transport, nucleus-cytoplasm | diglyceride (1-18:1, 2-16:1) [nucleus] <-> diglyceride (1-18:1, 2-16:1) [cytoplasm] | several | - | - | -
diglyceride (1-16:0, 2-18:1) transport, nucleus-cytoplasm | diglyceride (1-16:0, 2-18:1) [nucleus] <-> diglyceride (1-16:0, 2-18:1) [cytoplasm] | several | - | - | -
diglyceride (1-16:1, 2-18:1) transport, nucleus-cytoplasm | diglyceride (1-16:1, 2-18:1) [nucleus] <-> diglyceride (1-16:1, 2-18:1) [cytoplasm] | several | - | - | -
diglyceride (1-18:0, 2-18:1) transport, nucleus-cytoplasm | diglyceride (1-18:0, 2-18:1) [nucleus] <-> diglyceride (1-18:0, 2-18:1) [cytoplasm] | several | - | - | -
diglyceride (1-18:1, 2-18:1) transport, nucleus-cytoplasm | diglyceride (1-18:1, 2-18:1) [nucleus] <-> diglyceride (1-18:1, 2-18:1) [cytoplasm] | several | - | - | -
ADP-ribose transport | ADP-ribose [cytoplasm] <-> ADP-ribose [nucleus] | several | - | - | -
UDP transport | UDP [cytoplasm] <-> UDP [nucleus] | several | - | - | -
TRX1 disulphide transport | TRX1 disulphide [cytoplasm] <-> TRX1 disulphide [nucleus] | several | - | - | -
(R)-acetoin transport | (R)-acetoin [cytoplasm] + H+ [cytoplasm] <-> H+ [nucleus] + (R)-acetoin [nucleus] | several | - | - | -
S-adenosyl-L-methionine transport | S-adenosyl-L-methionine [cytoplasm] <-> S-adenosyl-L-methionine [nucleus] | several | - | - | -
polyphosphate transport, c-n | H+ [cytoplasm] + polyphosphate [cytoplasm] <-> H+ [nucleus] + polyphosphate [nucleus] | several | - | - | -